Biosynthesis of type II polyketide products in Desulfitobacterium hafniense (strain DCB-2 / DSM 10664)
Subsystem of Path2Models BMID000000141034, a genome-scale metabolic model of Desulfitobacterium hafniense (strain DCB-2 / DSM 10664). It holds 1 reaction and 5 genes.
The model assigns no subsystems; reactions are grouped by the KEGG pathway of their KEGG reaction, so a group may be only a fragment of its pathway. Arrows are two-way because the pipeline did not curate directions.

- 2 H(+) + NADH(2-) + flavin mononucleotide <-> FMNH2 + NAD(+) in the intracellular. FMNH2:NAD+ oxidoreductase (EC 1.5.1.-, 1.5.1.29, 1.5.1.39, 1.5.1.41, 1.5.1.42), encoded by MetaCyc_GCV8_1047_MONOMER or MetaCyc_GCV8_1684_MONOMER or MetaCyc_GCV8_1918_MONOMER or MetaCyc_GCV8_4621_MONOMER or MetaCyc_GCV8_4687_MONOMER.